Carbohydrates and related molecules in an organism or community that the file does not name
Subsystem of SRR9220267.asm1 (Gibbons-Lab/2021_microbiome_course_data), a genome-scale metabolic model of an organism or community that the file does not name. It holds 16 reactions and 13 genes.
The model file names no subsystems; reactions are grouped by the subsystem or pathway that their identifiers have in BiGG, VMH, KEGG or MetaCyc, so a group may be only a fragment of its pathway.

1. Aldehyde dehydrogenase  propanal  NAD
   H2O + Nicotinamide adenine dinucleotide + Propanal → 2 H+ + Nicotinamide adenine dinucleotide - reduced + Propionate (n-C3:0)  (cytosol)
   Genes: k141_268_51

2. Aldehyde dehydrogenase  aminoacetaldehyde  NAD
   Aminoacetaldehyde C2H5NO + H2O + Nicotinamide adenine dinucleotide → Glycine + 2 H+ + Nicotinamide adenine dinucleotide - reduced  (cytosol)
   Genes: k141_268_51

3. Aldehyde dehydrogenase  pentanal  NAD, EC 1.2.1.19, 1.2.1.24, 1.2.1.3
   H2O + Nicotinamide adenine dinucleotide + Pentanal → 2 H+ + Nicotinamide adenine dinucleotide - reduced + Pentanoate  (cytosol)
   Genes: k141_268_51

4. Aldehyde dehydrogenase  hexanal  NAD, EC 1.2.1.3, 1.2.1.36, 1.2.1.48, 1.2.1.5
   H2O + Hexanal + Nicotinamide adenine dinucleotide → 2 H+ + Hexanoate (n-C6:0) + Nicotinamide adenine dinucleotide - reduced  (cytosol)
   Genes: k141_268_51

5. Beta glucosidase  cellobiose, EC 3.2.1.21, 3.2.1.74
   Cellobiose + H2O → 2 D-Glucose  (extracellular space)
   Genes: k141_125_24 or k141_69_55

6. Beta glucosidase  methyl alpha D glucoside, EC 3.2.1.21
   H2O + Alpha Methyl D glucoside → D-Glucose + Methanol  (extracellular space)
   Genes: k141_69_55

7. Beta glucosidase, EC 3.2.1.21
   H2O + Beta Methylglucoside → D-Glucose + Methanol  (extracellular space)
   Genes: k141_69_55

8. Galactarate dehydratase, EC 4.2.1.42
   D Galactarate → 5 Dehydro 4 deoxy D glucarate + H2O  (cytosol)
   Genes: k141_80_30

9. 5 dehydro 4 deoxyglucarate aldolase, EC 4.1.2.20
   5 Dehydro 4 deoxy D glucarate → 2 Hydroxy 3 oxopropanoate + Pyruvate  (cytosol)

10. 2 hydroxy 3 oxopropionate reductase  NAD, EC 1.1.1.60
   (R)-Glycerate + Nicotinamide adenine dinucleotide ⇌ 2 Hydroxy 3 oxopropanoate + H+ + Nicotinamide adenine dinucleotide - reduced  (cytosol)
   Genes: k141_80_27

11. Glucarate dehydratase, EC 4.2.1.40
   D-Glucarate → 5 Dehydro 4 deoxy D glucarate + H2O  (cytosol)
   Genes: k141_264_89

12. Glyoxalate carboligase, EC 4.1.1.47
   2 Glyoxylate + H+ → 2 Hydroxy 3 oxopropanoate + CO2  (cytosol)
   Genes: k141_246_5

13. Inositol catabolic reactions  lumped
   2-Inosose + ATP → ADP + Dihydroxyacetone phosphate + 2 H+ + Malonate semialdehyde  (cytosol)
   Genes: k141_80_41

14. B phosphoglucomutase, EC 5.4.2.6
   Beta D glucose 6 phosphate ⇌ Beta D Glucose 1 phosphate  (cytosol)
   Genes: k141_180_42 or k141_268_63

15. Salicin 6 phosphate glucohydrolase, EC 3.2.1.86
   H2O + Salicin 6-phosphate → 2 Hydroxymethyl phenol + D-Glucose 6-phosphate  (cytosol)
   Genes: k141_106_42 or k141_125_24 or k141_93_24 or (k141_106_42 and k141_125_24)

16. Tartrate decarboxylase, EC 4.1.1.73
   H+ + L-tartrate → CO2 + (R)-Glycerate  (cytosol)
   Genes: k141_106_107

Genes: k141_268_51, k141_125_24, k141_69_55, k141_80_30, k141_264_89, k141_246_5, k141_80_27, k141_80_41, k141_180_42, k141_268_63, k141_106_42, k141_93_24, k141_106_107